One subsystem of 168 (SBRG/bigg_models), a genome-scale metabolic model of an organism or community that the file does not name: 134 reactions and 53 genes.

- Acetoacetyl-ACP + H+ + NADPH ⇌ (3R)-3-Hydroxyacyl-[acyl-carrier protein] + NADP+ in the cytosol. 3-oxoacyl-[acyl-carrier-protein] reductase (n-C4:0) (EC 1.1.1.100), encoded by UTI89_C1218.
- (3R)-3-Hydroxyacyl-[acyl-carrier protein] → H2O + But-2-enoyl-[acyl-carrier protein] in the cytosol. 3-hydroxyacyl-[acyl-carrier-protein] dehydratase (n-C4:0) (EC 4.2.1.58), encoded by UTI89_C1019 or UTI89_C0195.
- H+ + NADH + But-2-enoyl-[acyl-carrier protein] → NAD+ + Butyryl-ACP (n-C4:0ACP) in the cytosol. Enoyl-[acyl-carrier-protein] reductase (NADH) (n-C4:0) (EC 2.3.1.-), encoded by UTI89_C1561.
- H+ + Butyryl-ACP (n-C4:0ACP) + Malonyl-[acyl-carrier protein] → acyl carrier protein + 3-Oxohexanoyl-[acyl-carrier protein] + CO2 in the cytosol. 3-oxoacyl-[acyl-carrier-protein] synthase (n-C6:0) (EC 2.3.1.86), encoded by UTI89_C1221 or UTI89_C2608.
- 3-Oxohexanoyl-[acyl-carrier protein] + H+ + NADPH ⇌ (R)-3-Hydroxyhexanoyl-[acyl-carrier protein] + NADP+ in the cytosol. 3-oxoacyl-[acyl-carrier-protein] reductase (n-C6:0) (EC 1.1.1.100, 2.3.1.-, 2.3.1.85), encoded by UTI89_C1218.
- (R)-3-Hydroxyhexanoyl-[acyl-carrier protein] → trans-Hex-2-enoyl-[acyl-carrier protein] + H2O in the cytosol. 3-hydroxyacyl-[acyl-carrier-protein] dehydratase (n-C6:0) (EC 2.3.1.-, 2.3.1.85, 2.3.1.86), encoded by UTI89_C1019 or UTI89_C0195.
- NADH + H+ + trans-Hex-2-enoyl-[acyl-carrier protein] → NAD+ + Hexanoyl-ACP (n-C6:0ACP) in the cytosol. Enoyl-[acyl-carrier-protein] reductase (NADH) (n-C6:0) (EC 2.3.1.-), encoded by UTI89_C1561.
- H+ + Hexanoyl-ACP (n-C6:0ACP) + Malonyl-[acyl-carrier protein] → acyl carrier protein + CO2 + 3-Oxooctanoyl-[acyl-carrier protein] in the cytosol. 3-oxoacyl-[acyl-carrier-protein] synthase (n-C8:0) (EC 2.3.1.86), encoded by UTI89_C2608 or UTI89_C1221.
- 3-Oxooctanoyl-[acyl-carrier protein] + H+ + NADPH ⇌ (R)-3-Hydroxyoctanoyl-[acyl-carrier protein] + NADP+ in the cytosol. 3-oxoacyl-[acyl-carrier-protein] reductase (n-C8:0) (EC 1.1.1.100, 2.3.1.-, 2.3.1.85), encoded by UTI89_C1218.
- (R)-3-Hydroxyoctanoyl-[acyl-carrier protein] → H2O + trans-Oct-2-enoyl-[acyl-carrier protein] in the cytosol. 3-hydroxyacyl-[acyl-carrier-protein] dehydratase (n-C8:0) (EC 2.3.1.-, 2.3.1.85, 2.3.1.86), encoded by UTI89_C1019 or UTI89_C0195.
- trans-Oct-2-enoyl-[acyl-carrier protein] + NADH + H+ → NAD+ + Octanoyl-ACP (n-C8:0ACP) in the cytosol. Enoyl-[acyl-carrier-protein] reductase (NADH) (n-C8:0) (EC 2.3.1.-), encoded by UTI89_C1561.
- H+ + Octanoyl-ACP (n-C8:0ACP) + Malonyl-[acyl-carrier protein] → acyl carrier protein + 3-Oxodecanoyl-[acyl-carrier protein] + CO2 in the cytosol. 3-oxoacyl-[acyl-carrier-protein] synthase (n-C10:0) (EC 2.3.1.86), encoded by UTI89_C2608 or UTI89_C1221.
- 3-Oxodecanoyl-[acyl-carrier protein] + H+ + NADPH ⇌ (R)-3-Hydroxydecanoyl-[acyl-carrier protein] + NADP+ in the cytosol. 3-oxoacyl-[acyl-carrier-protein] reductase (n-C10:0) (EC 1.1.1.100, 2.3.1.-, 2.3.1.85), encoded by UTI89_C1218.
- (R)-3-Hydroxydecanoyl-[acyl-carrier protein] → H2O + trans-Dec-2-enoyl-[acyl-carrier protein] in the cytosol. 3-hydroxyacyl-[acyl-carrier-protein] dehydratase (n-C10:0) (EC 2.3.1.-, 2.3.1.85, 2.3.1.86), encoded by UTI89_C1019 or UTI89_C0195.
- trans-Dec-2-enoyl-[acyl-carrier protein] + H+ + NADH → NAD+ + Decanoyl-ACP (n-C10:0ACP) in the cytosol. Enoyl-[acyl-carrier-protein] reductase (NADH) (n-C10:0) (EC 2.3.1.-), encoded by UTI89_C1561.
- Decanoyl-ACP (n-C10:0ACP) + H+ + Malonyl-[acyl-carrier protein] → acyl carrier protein + 3-Oxododecanoyl-[acyl-carrier protein] + CO2 in the cytosol. 3-oxoacyl-[acyl-carrier-protein] synthase (n-C12:0) (EC 2.3.1.86), encoded by UTI89_C1221 or UTI89_C2608.
- 3-Oxododecanoyl-[acyl-carrier protein] + H+ + NADPH ⇌ (R)-3-Hydroxydodecanoyl-[acyl-carrier protein] + NADP+ in the cytosol. 3-oxoacyl-[acyl-carrier-protein] reductase (n-C12:0) (EC 1.1.1.100, 2.3.1.-, 2.3.1.85), encoded by UTI89_C1218.
- (R)-3-Hydroxydodecanoyl-[acyl-carrier protein] → H2O + trans-Dodec-2-enoyl-[acyl-carrier protein] in the cytosol. 3-hydroxyacyl-[acyl-carrier-protein] dehydratase (n-C12:0) (EC 2.3.1.-, 2.3.1.85, 2.3.1.86), encoded by UTI89_C0195 or UTI89_C1019.
- NADH + H+ + trans-Dodec-2-enoyl-[acyl-carrier protein] → Dodecanoyl-ACP (n-C12:0ACP) + NAD+ in the cytosol. Enoyl-[acyl-carrier-protein] reductase (NADH) (n-C12:0) (EC 2.3.1.-), encoded by UTI89_C1561.
- Dodecanoyl-ACP (n-C12:0ACP) + H+ + Malonyl-[acyl-carrier protein] → acyl carrier protein + 3-Oxotetradecanoyl-[acyl-carrier protein] + CO2 in the cytosol. 3-oxoacyl-[acyl-carrier-protein] synthase (n-C14:0) (EC 2.3.1.86), encoded by UTI89_C2608 or UTI89_C1221.
- H+ + 3-Oxotetradecanoyl-[acyl-carrier protein] + NADPH ⇌ NADP+ + (R)-3-Hydroxytetradecanoyl-[acyl-carrier protein] in the cytosol. 3-oxoacyl-[acyl-carrier-protein] reductase (n-C14:0) (EC 1.1.1.100, 2.3.1.-, 2.3.1.85), encoded by UTI89_C1218.
- (R)-3-Hydroxytetradecanoyl-[acyl-carrier protein] → trans-Tetradec-2-enoyl-[acyl-carrier protein] + H2O in the cytosol. 3-hydroxyacyl-[acyl-carrier-protein] dehydratase (n-C14:0) (EC 2.3.1.-, 2.3.1.85, 2.3.1.86), encoded by UTI89_C1019 or UTI89_C0195.
- NADH + trans-Tetradec-2-enoyl-[acyl-carrier protein] + H+ → NAD+ + Myristoyl-ACP (n-C14:0ACP) in the cytosol. Enoyl-[acyl-carrier-protein] reductase (NADH) (n-C14:0) (EC 2.3.1.-), encoded by UTI89_C1561.
- H+ + Myristoyl-ACP (n-C14:0ACP) + Malonyl-[acyl-carrier protein] → acyl carrier protein + CO2 + 3-Oxohexadecanoyl-[acyl-carrier protein] in the cytosol. 3-oxoacyl-[acyl-carrier-protein] synthase (n-C16:0) (EC 2.3.1.86), encoded by UTI89_C2608 or UTI89_C1221.
- H+ + 3-Oxohexadecanoyl-[acyl-carrier protein] + NADPH ⇌ R-3-hydroxypalmitoyl-[acyl-carrier protein] + NADP+ in the cytosol. 3-oxoacyl-[acyl-carrier-protein] reductase (n-C16:0) (EC 1.1.1.100, 2.3.1.-, 2.3.1.85), encoded by UTI89_C1218.
- R-3-hydroxypalmitoyl-[acyl-carrier protein] → trans-Hexadec-2-enoyl-[acyl-carrier protein] + H2O in the cytosol. 3-hydroxyacyl-[acyl-carrier-protein] dehydratase (n-C16:0) (EC 2.3.1.-, 2.3.1.85, 2.3.1.86), encoded by UTI89_C1019 or UTI89_C0195.
- trans-Hexadec-2-enoyl-[acyl-carrier protein] + H+ + NADH → NAD+ + Palmitoyl-ACP (n-C16:0ACP) in the cytosol. Enoyl-[acyl-carrier-protein] reductase (NADH) (n-C16:0) (EC 1.3.1.9), encoded by UTI89_C1561.
- Malonyl-[acyl-carrier protein] + H+ + Palmitoyl-ACP (n-C16:0ACP) → acyl carrier protein + 3-Oxooctadecanoyl-[acyl-carrier protein] + CO2 in the cytosol. 3-oxoacyl-[acyl-carrier-protein] synthase (n-C18:0) (EC 2.3.1.41), encoded by UTI89_C1221 or UTI89_C2608.
- H+ + NADPH + 3-Oxooctadecanoyl-[acyl-carrier protein] ⇌ (R)-3-Hydroxyoctadecanoyl-[acyl-carrier protein] + NADP+ in the cytosol. 3-oxoacyl-[acyl-carrier-protein] reductase (n-C18:0) (EC 1.1.1.100), encoded by UTI89_C1218.
- (R)-3-Hydroxyoctadecanoyl-[acyl-carrier protein] → trans-octadec-2-enoyl-[acyl-carrier protein] + H2O in the cytosol. 3-hydroxyacyl-[acyl-carrier-protein] dehydratase (n-C18:0) (EC 2.3.1.-, 4.2.1.-, 4.2.1.61), encoded by UTI89_C1019 or UTI89_C0195.
- NADH + trans-octadec-2-enoyl-[acyl-carrier protein] + H+ → NAD+ + Octadecanoyl-ACP (n-C18:0ACP) in the cytosol. Enoyl-[acyl-carrier-protein] reductase (NADH) (n-C18:0) (EC 1.3.1.9), encoded by UTI89_C1561.
- trans-octadec-2-enoyl-[acyl-carrier protein] + H+ + NADPH → Octadecanoyl-ACP (n-C18:0ACP) + NADP+ in the cytosol. Enoyl-[acyl-carrier-protein] reductase (NADPH) (n-C18:0) (EC 1.3.1.10), encoded by UTI89_C1561.
- acyl carrier protein + ATP + tetradecanoate (n-C14:0) → AMP + Diphosphate + Myristoyl-ACP (n-C14:0ACP) in the cytosol. Acyl-[acyl-carrier-protein] synthetase (n-C14:0) (EC 6.2.1.20), encoded by UTI89_C3240 and UTI89_C1220.
- Myristoyl-ACP (n-C14:0ACP) + H2O → acyl carrier protein + tetradecanoate (n-C14:0) + H+ in the cytosol. Fatty-acyl-ACP hydrolase (EC 3.1.2.14), encoded by UTI89_C0426.
- ATP + acyl carrier protein + tetradecenoate (n-C14:1) → cis-tetradec-7-enoyl-[acyl-carrier protein] (n-C14:1) + AMP + Diphosphate in the cytosol. Acyl-[acyl-carrier-protein] synthetase  (n-C14:1) (EC 6.2.1.20), encoded by UTI89_C3240 and UTI89_C1220.
- cis-tetradec-7-enoyl-[acyl-carrier protein] (n-C14:1) + H+ + Malonyl-[acyl-carrier protein] → acyl carrier protein + 3-oxo-cis-palm-9-eoyl-[acyl-carrier protein] + CO2 in the cytosol. 3-oxoacyl-[acyl-carrier-protein] synthase (n-C16:1) (EC 2.3.1.41), encoded by UTI89_C2608.
- 3-oxo-cis-palm-9-eoyl-[acyl-carrier protein] + H+ + NADPH → (R)-3-hydroxy-cis-palm-9-eoyl-[acyl-carrier protein] + NADP+ in the cytosol. 3-oxoacyl-[acyl-carrier-protein] reductase (n-C16:1) (EC 1.1.1.100), encoded by UTI89_C1218.
- (R)-3-hydroxy-cis-palm-9-eoyl-[acyl-carrier protein] → H2O + trans-3-cis-9-palmitoleoyl-[acyl-carrier protein] in the cytosol. 3-hydroxyacyl-[acyl-carrier-protein] dehydratase (n-C16:1) (EC 4.2.1.61), encoded by UTI89_C0195 or UTI89_C1019.
- NADH + H+ + trans-3-cis-9-palmitoleoyl-[acyl-carrier protein] → NAD+ + cis-hexadec-9-enoyl-[acyl-carrier protein] (n-C16:1) in the cytosol. Enoyl-[acyl-carrier-protein] reductase (NADH) (n-C16:1) (EC 1.3.1.9), encoded by UTI89_C1561.
- H+ + cis-hexadec-9-enoyl-[acyl-carrier protein] (n-C16:1) + Malonyl-[acyl-carrier protein] → acyl carrier protein + 3-oxo-cis-vacc-11-enoyl-[acyl-carrier protein] + CO2 in the cytosol. 3-oxoacyl-[acyl-carrier-protein] synthase (n-C18:1) (EC 2.3.1.179), encoded by UTI89_C1221.
- H+ + NADPH + 3-oxo-cis-vacc-11-enoyl-[acyl-carrier protein] → (R)-3-hydroxy-cis-vacc-11-enoyl-[acyl-carrier protein] + NADP+ in the cytosol. 3-oxoacyl-[acyl-carrier-protein] reductase (n-C18:1) (EC 1.1.1.100), encoded by UTI89_C1218.
- (R)-3-hydroxy-cis-vacc-11-enoyl-[acyl-carrier protein] → H2O + trans-3-cis-11-vacceoyl-[acyl-carrier protein] in the cytosol. 3-hydroxyacyl-[acyl-carrier-protein] dehydratase (n-C18:1) (EC 4.2.1.61), encoded by UTI89_C1019 or UTI89_C0195.
- NADH + H+ + trans-3-cis-11-vacceoyl-[acyl-carrier protein] → NAD+ + cis-octadec-11-enoyl-[acyl-carrier protein] (n-C18:1) in the cytosol. Enoyl-[acyl-carrier-protein] reductase (NADH) (n-C18:1) (EC 1.3.1.9), encoded by UTI89_C1561.
- trans-3-cis-11-vacceoyl-[acyl-carrier protein] + H+ + NADPH → cis-octadec-11-enoyl-[acyl-carrier protein] (n-C18:1) + NADP+ in the cytosol. Enoyl-[acyl-carrier-protein] reductase (NADPH) (n-C18:1) (EC 1.3.1.10), encoded by UTI89_C1561.
- acyl carrier protein + Hexadecanoate (n-C16:0) + ATP → AMP + Diphosphate + Palmitoyl-ACP (n-C16:0ACP) in the cytosol. Acyl-[acyl-carrier-protein] synthetase  (n-C16:0) (EC 6.2.1.20), encoded by UTI89_C3240 and UTI89_C1220.
- Palmitoyl-ACP (n-C16:0ACP) + H2O → acyl carrier protein + H+ + Hexadecanoate (n-C16:0) in the cytosol. Fatty-acyl-ACP hydrolase (EC 3.1.2.14), encoded by UTI89_C0426.
- acyl carrier protein + ATP + Hexadecenoate (n-C16:1) → AMP + cis-hexadec-9-enoyl-[acyl-carrier protein] (n-C16:1) + Diphosphate in the cytosol. Acyl-[acyl-carrier-protein] synthetase  (n-C16:1), encoded by UTI89_C3240 and UTI89_C1220.
- cis-hexadec-9-enoyl-[acyl-carrier protein] (n-C16:1) + H2O → acyl carrier protein + H+ + Hexadecenoate (n-C16:1) in the cytosol. Fatty-acyl-ACP hydrolase (EC 3.1.2.14), encoded by UTI89_C0426.
- acyl carrier protein + octadecenoate (n-C18:1) + ATP → AMP + cis-octadec-11-enoyl-[acyl-carrier protein] (n-C18:1) + Diphosphate in the cytosol. Acyl-[acyl-carrier-protein] synthetase  (n-C18:1), encoded by UTI89_C3240 and UTI89_C1220.
- acyl carrier protein + ATP + octadecanoate (n-C18:0) → Diphosphate + Octadecanoyl-ACP (n-C18:0ACP) + AMP in the cytosol. Acyl-[acyl-carrier-protein] synthetase  (n-C18:0) (EC 6.2.1.20), encoded by UTI89_C3240 and UTI89_C1220.
- acyl carrier protein + Dodecanoate (n-C12:0) + ATP → Dodecanoyl-ACP (n-C12:0ACP) + AMP + Diphosphate in the cytosol. Acyl-[acyl-carrier-protein] synthetase  (n-C12:0) (EC 6.2.1.), encoded by UTI89_C3240 and UTI89_C1220.
- Dodecanoyl-ACP (n-C12:0ACP) + H2O → acyl carrier protein + H+ + Dodecanoate (n-C12:0) in the cytosol. Fatty-acyl-ACP hydrolase (EC 3.1.2.21), encoded by UTI89_C0426.
- Decanoate (n-C10:0) + acyl carrier protein + ATP → AMP + Decanoyl-ACP (n-C10:0ACP) + Diphosphate in the cytosol. Acyl-[acyl-carrier-protein] synthetase  (n-C10:0) (EC 6.2.1.20), encoded by UTI89_C3240 and UTI89_C1220.
- Decanoyl-ACP (n-C10:0ACP) + H2O → Decanoate (n-C10:0) + acyl carrier protein + H+ in the cytosol. Fatty-acyl-ACP hydrolase (EC 3.1.2.21), encoded by UTI89_C0426.
- acyl carrier protein + octanoate (n-C8:0) + ATP → Diphosphate + Octanoyl-ACP (n-C8:0ACP) + AMP in the cytosol. Acyl-[acyl-carrier-protein] synthetase  (n-C8:0) (EC 6.2.1.), encoded by UTI89_C3240 and UTI89_C1220.
- Octanoyl-ACP (n-C8:0ACP) + H2O → acyl carrier protein + octanoate (n-C8:0) + H+ in the cytosol. Fatty-acyl-ACP hydrolase (EC 3.1.2.21), encoded by UTI89_C0426.
- H+ + NADPH + trans-3-cis-9-palmitoleoyl-[acyl-carrier protein] → cis-hexadec-9-enoyl-[acyl-carrier protein] (n-C16:1) + NADP+ in the cytosol. Enoyl-[acyl-carrier-protein] reductase (NADPH) (n-C16:1) (EC 1.3.1.10), encoded by UTI89_C1561.
- cis-tetradec-7-enoyl-[acyl-carrier protein] (n-C14:1) + H2O → tetradecenoate (n-C14:1) + acyl carrier protein + H+ in the cytosol. Fatty-acyl-ACP hydrolase (EC 3.1.2.14), encoded by UTI89_C0426.
- trans-Hexadec-2-enoyl-[acyl-carrier protein] + H+ + NADPH → Palmitoyl-ACP (n-C16:0ACP) + NADP+ in the cytosol. Enoyl-[acyl-carrier-protein] reductase (NADPH) (n-C16:0) (EC 1.3.1.10), encoded by UTI89_C1561.
- trans-Tetradec-2-enoyl-[acyl-carrier protein] + H+ + NADPH → Myristoyl-ACP (n-C14:0ACP) + NADP+ in the cytosol. Enoyl-[acyl-carrier-protein] reductase (NADPH) (n-C14:0) (EC 2.3.1.86), encoded by UTI89_C1561.
- H+ + NADPH + trans-Dodec-2-enoyl-[acyl-carrier protein] → Dodecanoyl-ACP (n-C12:0ACP) + NADP+ in the cytosol. Enoyl-[acyl-carrier-protein] reductase (NADPH) (n-C12:0) (EC 2.3.1.86), encoded by UTI89_C1561.
- trans-Dec-2-enoyl-[acyl-carrier protein] + H+ + NADPH → Decanoyl-ACP (n-C10:0ACP) + NADP+ in the cytosol. Enoyl-[acyl-carrier-protein] reductase (NADPH) (n-C10:0) (EC 2.3.1.86), encoded by UTI89_C1561.
- trans-Dec-2-enoyl-[acyl-carrier protein] ⇌ cis-dec-3-enoyl-[acyl-carrier protein] (n-C10:1) in the cytosol. Trans-2-decenoyl-ACP isomerase, encoded by UTI89_C1019.
- cis-dec-3-enoyl-[acyl-carrier protein] (n-C10:1) + H+ + Malonyl-[acyl-carrier protein] → 3-oxo-cis-dodec-5-enoyl-[acyl-carrier protein] + acyl carrier protein + CO2 in the cytosol. 3-oxoacyl-[acyl-carrier-protein] synthase (n-C12:1) (EC 2.3.1.41), encoded by UTI89_C2608.
- 3-oxo-cis-dodec-5-enoyl-[acyl-carrier protein] + H+ + NADPH → (R)-3-hydroxy-cis-dodec-5-enoyl-[acyl-carrier protein] + NADP+ in the cytosol. 3-oxoacyl-[acyl-carrier-protein] reductase (n-C12:1) (EC 1.1.1.100), encoded by UTI89_C1218.
- (R)-3-hydroxy-cis-dodec-5-enoyl-[acyl-carrier protein] → trans-3-cis-5-dodecenoyl-[acyl-carrier protein] + H2O in the cytosol. 3-hydroxyacyl-[acyl-carrier-protein] dehydratase (n-C12:1) (EC 4.2.1.61), encoded by UTI89_C0195 or UTI89_C1019.
- H+ + NADH + trans-3-cis-5-dodecenoyl-[acyl-carrier protein] → NAD+ + cis-dodec-5-enoyl-[acyl-carrier protein] (n-C12:1) in the cytosol. Enoyl-[acyl-carrier-protein] reductase (NADH) (n-C12:1) (EC 1.3.1.9), encoded by UTI89_C1561.
- cis-dodec-5-enoyl-[acyl-carrier protein] (n-C12:1) + H+ + Malonyl-[acyl-carrier protein] → 3-oxo-cis-myristol-7-eoyl-[acyl-carrier protein] + acyl carrier protein + CO2 in the cytosol. 3-oxoacyl-[acyl-carrier-protein] synthase (n-C14:1) (EC 2.3.1.41), encoded by UTI89_C2608.
- 3-oxo-cis-myristol-7-eoyl-[acyl-carrier protein] + H+ + NADPH → (R)-3-hydroxy-cis-myristol-7-eoyl-[acyl-carrier protein] + NADP+ in the cytosol. 3-oxoacyl-[acyl-carrier-protein] reductase (n-C14:1) (EC 1.1.1.100), encoded by UTI89_C1218.
- (R)-3-hydroxy-cis-myristol-7-eoyl-[acyl-carrier protein] → trans-3-cis-7-myristoleoyl-[acyl-carrier protein] + H2O in the cytosol. 3-hydroxyacyl-[acyl-carrier-protein] dehydratase (n-C14:1) (EC 4.2.1.61), encoded by UTI89_C1019 or UTI89_C0195.
- H+ + NADH + trans-3-cis-7-myristoleoyl-[acyl-carrier protein] → NAD+ + cis-tetradec-7-enoyl-[acyl-carrier protein] (n-C14:1) in the cytosol. Enoyl-[acyl-carrier-protein] reductase (NADH) (n-C14:1) (EC 1.3.1.9), encoded by UTI89_C1561.
- trans-3-cis-7-myristoleoyl-[acyl-carrier protein] + H+ + NADPH → cis-tetradec-7-enoyl-[acyl-carrier protein] (n-C14:1) + NADP+ in the cytosol. Enoyl-[acyl-carrier-protein] reductase (NADPH) (n-C14:1) (EC 1.3.1.10), encoded by UTI89_C1561.
- trans-3-cis-5-dodecenoyl-[acyl-carrier protein] + H+ + NADPH → cis-dodec-5-enoyl-[acyl-carrier protein] (n-C12:1) + NADP+ in the cytosol. Enoyl-[acyl-carrier-protein] reductase (NADPH) (n-C12:1) (EC 1.3.1.10), encoded by UTI89_C1561.
- trans-Oct-2-enoyl-[acyl-carrier protein] + H+ + NADPH → NADP+ + Octanoyl-ACP (n-C8:0ACP) in the cytosol. Enoyl-[acyl-carrier-protein] reductase (NADPH) (n-C8:0) (EC 2.3.1.86), encoded by UTI89_C1561.
- trans-Hex-2-enoyl-[acyl-carrier protein] + H+ + NADPH → Hexanoyl-ACP (n-C6:0ACP) + NADP+ in the cytosol. Enoyl-[acyl-carrier-protein] reductase (NADPH) (n-C6:0) (EC 2.3.1.86), encoded by UTI89_C1561.
- H+ + NADPH + But-2-enoyl-[acyl-carrier protein] → Butyryl-ACP (n-C4:0ACP) + NADP+ in the cytosol. Enoyl-[acyl-carrier-protein] reductase (NADPH) (n-C4:0) (EC 2.3.1.86), encoded by UTI89_C1561.
- ATP + 2 D-Alanine ⇌ D-Alanyl-D-alanine + H+ + Phosphate + ADP in the cytosol. D-alanine-D-alanine ligase (reversible) (EC 6.3.2.4), encoded by UTI89_C0398 or UTI89_C0101.
- ATP + UDP-N-acetylmuramoyl-L-alanyl-D-gamma-glutamyl-meso-2,6-diaminopimelate + D-Alanyl-D-alanine → H+ + ADP + Phosphate + UDP-N-acetylmuramoyl-L-alanyl-D-glutamyl-meso-2,6-diaminopimeloyl-D-alanyl-D-alanine in the cytosol. UDP-N-acetylmuramoyl-L-alanyl-D-glutamyl-meso-2,6-diaminopimeloyl-D-alanyl-D-alanine synthetase (EC 6.3.2.10), encoded by UTI89_C0095.
- Undecaprenyl phosphate + UDP-N-acetylmuramoyl-L-alanyl-D-glutamyl-meso-2,6-diaminopimeloyl-D-alanyl-D-alanine → UMP + Undecaprenyl-diphospho-N-acetylmuramoyl-L-alanyl-D-glutamyl-meso-2,6-diaminopimeloyl-D-alanyl-D-alanine in the cytosol. Phospho-N-acetylmuramoyl-pentapeptide-transferase (meso-2,6-diaminopimelate) (EC 2.7.8.13), encoded by UTI89_C0096.
- Undecaprenyl-diphospho-N-acetylmuramoyl-L-alanyl-D-glutamyl-meso-2,6-diaminopimeloyl-D-alanyl-D-alanine + UDP-N-acetyl-D-glucosamine → UDP + H+ + Undecaprenyl-diphospho-N-acetylmuramoyl-(N-acetylglucosamine)-L-ala-D-glu-meso-2,6-diaminopimeloyl-D-ala-D-ala in the cytosol. UDP-N-acetylglucosamine-N-acetylmuramyl-(pentapeptide)pyrophosphoryl-undecaprenol N-acetylglucosamine transferase (EC 2.4.1.227), encoded by UTI89_C0099.
- Ethanolamine → Ammonium + Acetaldehyde in the cytosol. Ethanolamine ammonia-lyase (EC 4.3.1.7), encoded by UTI89_C2773 and UTI89_C2774.
- Decanoate (n-C10:0) [periplasm] + CoA [cytosol] + H+ [periplasm] + ATP [cytosol] → Decanoyl-CoA (n-C10:0CoA) [cytosol] + AMP [cytosol] + Diphosphate [cytosol] + H+ [cytosol]. Fatty-acid-CoA ligase (decanoate transport via vectoral Co-A coupling), encoded by UTI89_C1999 or UTI89_C1894.
- Decanoyl-CoA (n-C10:0CoA) + H2O → Decanoate (n-C10:0) + H+ + CoA in the cytosol. Fatty-acid-CoA thioesterase (decanoate) (EC 3.1.2.2), encoded by UTI89_C0480.
- ATP [cytosol] + CoA [cytosol] + Dodecanoate (n-C12:0) [periplasm] + H+ [periplasm] → AMP [cytosol] + H+ [cytosol] + Diphosphate [cytosol] + Dodecanoyl-CoA (n-C12:0CoA) [cytosol]. Fatty-acid-CoA ligase (dodecanoate transport via vectoral Co-A coupling), encoded by UTI89_C1894 or UTI89_C1999.
- Dodecanoyl-CoA (n-C12:0CoA) + H2O → CoA + H+ + Dodecanoate (n-C12:0) in the cytosol. Fatty-acid-CoA thioesterase (dodecanoate) (EC 3.1.2.2), encoded by UTI89_C0480.
- H+ [periplasm] + ATP [cytosol] + CoA [cytosol] + tetradecanoate (n-C14:0) [periplasm] → AMP [cytosol] + Tetradecanoyl-CoA (n-C14:0CoA) [cytosol] + Diphosphate [cytosol] + H+ [cytosol]. Fatty-acid-CoA ligase (tetradecanoate transport via vectoral Co-A coupling), encoded by UTI89_C1894 or UTI89_C1999.
- Tetradecanoyl-CoA (n-C14:0CoA) + H2O → tetradecanoate (n-C14:0) + CoA + H+ in the cytosol. Fatty-acid-CoA thioesterase (tetradecanoate) (EC 3.1.2.2), encoded by UTI89_C0480.
- ATP [cytosol] + tetradecenoate (n-C14:1) [periplasm] + CoA [cytosol] + H+ [periplasm] → AMP [cytosol] + Tetradecenoyl-CoA (n-C14:1CoA) [cytosol] + H+ [cytosol] + Diphosphate [cytosol]. Fatty-acid-CoA ligase (tetradecenoate transport via vectoral Co-A coupling), encoded by UTI89_C1894 or UTI89_C1999.
- Tetradecenoyl-CoA (n-C14:1CoA) + H2O → tetradecenoate (n-C14:1) + CoA + H+ in the cytosol. Fatty-acid-CoA thioesterase (tetradecenoate), encoded by UTI89_C0480.
- H+ [periplasm] + Hexadecanoate (n-C16:0) [periplasm] + CoA [cytosol] + ATP [cytosol] → H+ [cytosol] + AMP [cytosol] + Palmitoyl-CoA (n-C16:0CoA) [cytosol] + Diphosphate [cytosol]. Fatty-acid-CoA ligase (hexadecanoate transport via vectoral Co-A coupling), encoded by UTI89_C1894 or UTI89_C1999.
- Palmitoyl-CoA (n-C16:0CoA) + H2O → CoA + H+ + Hexadecanoate (n-C16:0) in the cytosol. Fatty-acid-CoA thioesterase (hexadecanoate) (EC 3.1.2.2, 3.1.2.22), encoded by UTI89_C0480.
- Hexadecenoate (n-C16:1) [periplasm] + CoA [cytosol] + ATP [cytosol] + H+ [periplasm] → AMP [cytosol] + H+ [cytosol] + Hexadecenoyl-CoA (n-C16:1CoA) [cytosol] + Diphosphate [cytosol]. Fatty-acid-CoA ligase (hexadecenoate transport via vectoral Co-A coupling), encoded by UTI89_C1999 or UTI89_C1894.
- H2O + Hexadecenoyl-CoA (n-C16:1CoA) → H+ + CoA + Hexadecenoate (n-C16:1) in the cytosol. Fatty-acid-CoA thioesterase (hexadecenoate), encoded by UTI89_C0480.
- CoA [cytosol] + octadecanoate (n-C18:0) [periplasm] + ATP [cytosol] + H+ [periplasm] → H+ [cytosol] + AMP [cytosol] + Diphosphate [cytosol] + Stearoyl-CoA (n-C18:0CoA) [cytosol]. Fatty-acid-CoA ligase (octadecanoate transport via vectoral Co-A coupling), encoded by UTI89_C1894 or UTI89_C1999.
- Stearoyl-CoA (n-C18:0CoA) + H2O → octadecanoate (n-C18:0) + CoA + H+ in the cytosol. Fatty-acid-CoA thioesterase (octadecanoate) (EC 3.1.2.2), encoded by UTI89_C0480.
- H+ [periplasm] + ATP [cytosol] + CoA [cytosol] + octadecenoate (n-C18:1) [periplasm] → AMP [cytosol] + H+ [cytosol] + Octadecenoyl-CoA (n-C18:1CoA) [cytosol] + Diphosphate [cytosol]. Fatty-acid-CoA ligase (octadecenoate transport via vectoral Co-A coupling), encoded by UTI89_C1999 or UTI89_C1894.
- Octadecenoyl-CoA (n-C18:1CoA) + H2O → H+ + CoA + octadecenoate (n-C18:1) in the cytosol. Fatty-acid-CoA thioesterase (octadecenoate), encoded by UTI89_C0480.
- ATP [cytosol] + CoA [cytosol] + H+ [periplasm] + Hexanoate (n-C6:0) [periplasm] → AMP [cytosol] + Hexanoyl-CoA (n-C6:0CoA) [cytosol] + H+ [cytosol] + Diphosphate [cytosol]. Fatty-acid-CoA ligase (hexanoate transport via vectoral Co-A coupling), encoded by UTI89_C1999 or UTI89_C1894.
- Hexanoyl-CoA (n-C6:0CoA) + H2O → CoA + H+ + Hexanoate (n-C6:0) in the cytosol. Fatty-acid-CoA thioesterase (hexanoate), encoded by UTI89_C0480.
- H+ [periplasm] + ATP [cytosol] + octanoate (n-C8:0) [periplasm] + CoA [cytosol] → AMP [cytosol] + Octanoyl-CoA (n-C8:0CoA) [cytosol] + Diphosphate [cytosol] + H+ [cytosol]. Fatty-acid-CoA ligase (octanoate transport via vectoral Co-A coupling), encoded by UTI89_C1999 or UTI89_C1894.
- H2O + Octanoyl-CoA (n-C8:0CoA) → octanoate (n-C8:0) + CoA + H+ in the cytosol. Fatty-acid-CoA thioesterase (octanoate), encoded by UTI89_C0480.
- D-Glucosamine 1-phosphate + Acetyl-CoA → CoA + H+ + N-Acetyl-D-glucosamine 1-phosphate in the cytosol. Glucosamine-1-phosphate N-acetyltransferase (EC 2.3.1.157, 2.3.1.4), encoded by UTI89_C4282.
- N-Acetyl-D-glucosamine 1-phosphate + H+ + UTP → UDP-N-acetyl-D-glucosamine + Diphosphate in the cytosol. UDP-N-acetylglucosamine diphosphorylase (EC 2.7.7.23), encoded by UTI89_C4282.
- Undecaprenyl phosphate + UDP-N-acetyl-D-glucosamine → Undecaprenyl diphospho N-acetyl-glucosamine + UMP in the cytosol. UDP-N-acetylglucosamine:undecaprenylphosphate N-acetylglucosamine -1-phosphate transferase, encoded by UTI89_C4340.
- Undecaprenyl diphospho N-acetyl-glucosamine + UDP-N-acetyl-D-mannosaminouronate → UDP + Undecaprenyl-diphospho-N-acetylglucosamine-N-acetylmannosaminuronate + H+ in the cytosol. UDP-N-acetyl-D-mannosaminuronic acid transferase (EC 2.4.1.180), encoded by UTI89_C4352.
- Undecaprenyl-diphospho-N-acetylglucosamine-N-acetylmannosaminuronate + dTDP-4-acetamido-4,6-dideoxy-D-galactose → Undecaprenyl-diphospho N-acetylglucosamine-N-acetylmannosaminuronate-N-acetamido-4,6-dideoxy-D-galactose + dTDP + H+ in the cytosol. DTDP-N-4-acetamido-4,6-dideoxy-D-galactose transferase (EC 2.4.1.325), encoded by UTI89_C4350.
- UDP-N-acetyl-D-glucosamine ⇌ UDP-N-acetyl-D-mannosamine in the cytosol. UDP-N-acetylglucosamine 2-epimerase (EC 5.1.3.14), encoded by UTI89_C4342.
- 2 NAD+ + UDP-N-acetyl-D-mannosamine + H2O → 3 H+ + UDP-N-acetyl-D-mannosaminouronate + 2 NADH in the cytosol. UDP-N-acetyl-D-mannosamine oxidoreductase (EC 1.1.1.336), encoded by UTI89_C4343.
- UDP-N-acetyl-D-glucosamine + Phosphoenolpyruvate → UDP-N-acetyl-3-O-(1-carboxyvinyl)-D-glucosamine + Phosphate in the cytosol. UDP-N-acetylglucosamine 1-carboxyvinyltransferase (EC 2.5.1.7), encoded by UTI89_C3623.
- H+ + UDP-N-acetyl-3-O-(1-carboxyvinyl)-D-glucosamine + NADPH → UDP-N-acetylmuramate + NADP+ in the cytosol. UDP-N-acetylenolpyruvoylglucosamine reductase (EC 1.3.1.98), encoded by UTI89_C3804.
- UDP-N-acetylmuramate + ATP + L-Alanine → UDP-N-acetylmuramoyl-L-alanine + ADP + H+ + Phosphate in the cytosol. UDP-N-acetylmuramoyl-L-alanine synthetase (EC 6.3.2.8), encoded by UTI89_C0100.
- UDP-N-acetylmuramoyl-L-alanine + D-Glutamate + ATP → H+ + Phosphate + ADP + UDP-N-acetylmuramoyl-L-alanyl-D-glutamate in the cytosol. UDP-N-acetylmuramoyl-L-alanyl-D-glutamate synthetase (EC 6.3.2.9), encoded by UTI89_C0097.
- ATP + meso-2,6-Diaminoheptanedioate + UDP-N-acetylmuramoyl-L-alanyl-D-glutamate → UDP-N-acetylmuramoyl-L-alanyl-D-gamma-glutamyl-meso-2,6-diaminopimelate + H+ + Phosphate + ADP in the cytosol. UDP-N-acetylmuramoyl-L-alanyl-D-glutamyl-meso-2,6-diaminopimelate synthetase (EC 6.3.2.13), encoded by UTI89_C0094.
- D-Glucose 1-phosphate + H+ + dTTP → dTDPglucose + Diphosphate in the cytosol. Glucose-1-phosphate thymidylyltransferase (EC 2.7.7.24), encoded by UTI89_C2310 or UTI89_C4345.
- dTDPglucose → H2O + dTDP-4-dehydro-6-deoxy-D-glucose in the cytosol. DTDPglucose 4,6-dehydratase (EC 4.2.1.46), encoded by UTI89_C4344 or UTI89_C2312.
- L-Glutamate + dTDP-4-dehydro-6-deoxy-D-glucose → 2-Oxoglutarate + dTDP-4-amino-4,6-dideoxy-D-galactose in the cytosol. DTDP-4-amino-4,6-dideoxy-D-glucose transaminase (EC 2.6.1.59), encoded by UTI89_C4347.
- dTDP-4-amino-4,6-dideoxy-D-galactose + Acetyl-CoA → CoA + H+ + dTDP-4-acetamido-4,6-dideoxy-D-galactose in the cytosol. DTDP-4-amino-4,6-dideoxy-D-glucose acetyltransferase (EC 2.3.1.210), encoded by UTI89_C4346.
- dTDP-4-dehydro-6-deoxy-D-glucose → dTDP-4-dehydro-6-deoxy-L-mannose in the cytosol. DTDP-4-dehydrorhamnose 3,5-epimerase (EC 5.1.3.13), encoded by UTI89_C2309.
- H+ + dTDP-4-dehydro-6-deoxy-L-mannose + NADPH → dTDP-L-rhamnose + NADP+ in the cytosol. DTDP-4-dehydrorhamnose reductase (EC 1.1.1.133), encoded by UTI89_C2311.
- H+ + UTP + D-Glucose 1-phosphate → Diphosphate + UDPglucose in the cytosol. UTP-glucose-1-phosphate uridylyltransferase (irreversible) (EC 2.7.7.64, 2.7.7.9), encoded by UTI89_C1432.
- 2 NAD+ + H2O + UDPglucose → 2 NADH + UDP-D-glucuronate + 3 H+ in the cytosol. UDPglucose 6-dehydrogenase (EC 1.1.1.22), encoded by UTI89_C2301.
- L-Glutamine + D-Fructose 6-phosphate → D-Glucosamine 6-phosphate + L-Glutamate in the cytosol. Glutamine-fructose-6-phosphate transaminase (EC 2.6.1.16), encoded by UTI89_C4281.
- D-Glucosamine 1-phosphate ⇌ D-Glucosamine 6-phosphate in the cytosol. Phosphoglucosamine mutase (EC 5.4.2.10), encoded by UTI89_C3608.
- D-Glutamate ⇌ L-Glutamate in the cytosol. Glutamate racemase (EC 5.1.1.3), encoded by UTI89_C4562.
- 1D-myo-Inositol 1-phosphate + H2O → myo-Inositol + Phosphate in the cytosol. Myo-inositol 1-phosphatase (EC 3.1.3.25), encoded by UTI89_C2855.
- Undecaprenyl diphosphate + H2O → Undecaprenyl phosphate + H+ + Phosphate in the cytosol. Undecaprenyl-diphosphatase, encoded by UTI89_C0844 or UTI89_C1549 or UTI89_C3493.
- uridine 5''-diphospho-{beta}-4-deoxy-4-amino-L-arabinose + Undecaprenyl phosphate → UDP + undecaprenyl phosphate-4-amino-4-deoxy-L-arabinose in the cytosol. Undecaprenyl phosphate 4-amino-4-deoxy L-arabinose synthase, encoded by UTI89_C2536.
- Undecaprenyl diphosphate + H2O → Undecaprenyl phosphate + Phosphate + H+ in the periplasm. Undecaprenyl-diphosphatase (periplasm), encoded by UTI89_C1549 or UTI89_C3493 or UTI89_C0844.
- GDP-4-dehydro-6-deoxy-D-mannose → GDP-4-oxo-L-fucose in the cytosol. GDP-4-dehydro-6-deoxy-D-mannose epimerase (EC 5), encoded by UTI89_C2326.
- H+ + NADPH + GDP-4-oxo-L-fucose → GDP-L-fucose + NADP+ in the cytosol. GDP-4-oxo-L-fucose reductase (EC 1.1.1.271), encoded by UTI89_C2326.
- GDP-D-mannose + H2O → GDP + H+ + D-Mannose in the cytosol. GDP-mannose mannosyl hydrolase, encoded by UTI89_C2325.
- GDP-D-mannose + H2O → D-Mannose 1-phosphate + GMP + 2 H+ in the cytosol. GDP-mannose phyrophosphatase (EC 3.6.1.-, 3.6.1.21), encoded by UTI89_C2793.
- D-Mannose 1-phosphate + GDP + H+ → GDP-D-mannose + Phosphate in the cytosol. Mannose-1-phosphate guanylyltransferase (GDP) (EC 2.7.7.22), encoded by UTI89_C2323.
- GDP-D-mannose → GDP-4-dehydro-6-deoxy-D-mannose + H2O in the cytosol. GDP-D-mannose dehydratase (EC 4.2.1.47), encoded by UTI89_C2327.

Subsystem: Cell Envelope Biosynthesis